L_lactis_3A (DriesClose/Validation-PaRMMoSaHN): L-tryptophan degradation VIII (to tryptophol)
Organism: an organism or community that the file does not name
3 reactions and 4 genes.

1. L-Tryptophan:2-oxoglutarate aminotransferase (rxn00483_c0), EC 2.6.1.1, 2.6.1.57, 2.6.1.27
   2-Oxoglutarate + L-Tryptophan <-> L-Glutamate + Indolepyruvate  (cytosol)
   Genes: EABAIN_00200 or EABAIN_00975 or EABAIN_10010

2. 5-Hydroxy-L-tryptophan:2-oxoglutarate aminotransferase (rxn01947_c0), EC 2.6.1.1, 2.6.1.57, 2.6.1.27
   2-Oxoglutarate + 5-Hydroxy-L-tryptophan <-> L-Glutamate + 5-Hydroxyindolepyruvate  (cytosol)
   Genes: EABAIN_00200 or EABAIN_00975 or EABAIN_10010

3. 3-(indol-3-yl)pyruvate carboxy-lyase [(2-indol-3-yl)acetaldehyde-forming] (rxn01450_c0), EC 4.1.1.43
   H+ + Indolepyruvate -> CO2 + Indoleacetaldehyde  (cytosol)
   Genes: EABAIN_00240